Maribacter_algarum (AuReMe/HoloInteract): L-lysine fermentation to acetate and butanoate
Organism: Maribacter algarum (ex Zhang et al. 2020)
3 reactions and 4 genes.

1. acetate kinase
   ATP + acetate <-> ADP + acetyl phosphate  (cytosol)
   Genes: FEE95_RS11250

2. phosphate acetyltransferase
   phosphate + acetyl-CoA <-> acetyl phosphate + CoA  (cytosol)
   Genes: FEE95_RS11245

3. acetyl-CoA C-acyltransferase
   2 acetyl-CoA <-> acetoacetyl-CoA + CoA  (cytosol)
   Genes: (FEE95_RS14485) or (FEE95_RS17725)

Genes: FEE95_RS11250, FEE95_RS14485, FEE95_RS17725, FEE95_RS11245